Cardiolipin Biosynthesis CL(8:0/11:0/i-12:0/i-19:0) (SMP0228616)

Organism: Homo sapiens
Category: Metabolite Pathway / Metabolic

Summary:
Cardiolipin (CL) is an important component of the inner mitochondrial membrane where it constitutes about 20% of the total lipid composition. It is essential for the optimal function of numerous enzymes that are involved in mitochondrial energy metabolism (Wikipedia). Cardiolipin biosynthesis occurs mainly in the mitochondria, but there also exists an alternative synthesis route for CDP-diacylglycerol that takes place in the endoplasmic reticulum. This second route may supplement this pathway. All membrane-localized enzymes are coloured dark green in the image. First, dihydroxyacetone phosphate (or glycerone phosphate) from glycolysis is used by the cytosolic enzyme glycerol-3-phosphate dehydrogenase [NAD(+)] to synthesize sn-glycerol 3-phosphate. Second, the mitochondrial outer membrane enzyme glycerol-3-phosphate acyltransferase esterifies an acyl-group to the sn-1 position of sn-glycerol 3-phosphate to form 1-acyl-sn-glycerol 3-phosphate (lysophosphatidic acid or LPA). Third, the enzyme 1-acyl-sn-glycerol-3-phosphate acyltransferase converts LPA into phosphatidic acid (PA or 1,2-diacyl-sn-glycerol 3-phosphate) by esterifying an acyl-group to the sn-2 position of the glycerol backbone. PA is then transferred to the inner mitochondrial membrane to continue cardiolipin synthesis. Fourth, magnesium-dependent phosphatidate cytidylyltransferase catalyzes the conversion of PA into CDP-diacylglycerol. Fifth, CDP-diacylglycerol--glycerol-3-phosphate 3-phosphatidyltransferase synthesizes phosphatidylglycerophosphate (PGP). Sixth, phosphatidylglycerophosphatase and protein-tyrosine phosphatase dephosphorylates PGP to form phosphatidylglycerol (PG). Last, cardiolipin synthase catalyzes the synthesis of cardiolipin by transferring a phosphatidyl group from a second CDP-diacylglycerol to PG. It requires a divalent metal cation cofactor.

Reactions among these elements:
1. Dihydroxyacetone phosphate + NADH => Glycerol 3-phosphate + NAD; catalyst: Glycerol-3-phosphate dehydrogenase [NAD(+)], cytoplasmic (GPD1)
2. Octanoyl-CoA + Glycerol 3-phosphate => Coenzyme A + LysoPA(8:0/0:0); catalyst: Glycerol-3-phosphate acyltransferase (GPAM)

Proteins:
Glycerol-3-phosphate dehydrogenase [NAD(+)], cytoplasmic (GPD1, P21695); 1-Acyl-sn-glycerol-3-phosphate acyltransferase epsilon (AGPAT5, Q9NUQ2); Phosphatidate cytidylyltransferase 2 (CDS2, O95674); CDP-diacylglycerol--glycerol-3-phosphate 3-phosphatidyltransferase, mitochondrial (PGS1, Q32NB8); Phosphatidylglycerophosphatase and protein-tyrosine phosphatase 1 (PTPMT1, Q8WUK0); Cardiolipin synthase (CRLS1, Q9UJA2); Glycerol-3-phosphate acyltransferase

Genes in the diagram:
GPAM

Metabolites:
CDP-DG(i-12:0/i-19:0); Coenzyme A; Cytidine monophosphate; Cytidine triphosphate; Dihydroxyacetone phosphate; Glycerol 3-phosphate; Hydrogen Ion; LysoPA(8:0/0:0); NAD; NADH; Octanoyl-CoA; PG(16:0/16:0); Phosphate; Pyrophosphate; Undecanoyl-CoA; Water

References:
PMID 16678169, PMID 21173190, PMID 22409430, PMID 18238778, PMID 16460752, PMID 24549054, PMID 7772607, PMID 14702039, PMID 17974005